blankName (saracardoso/Metabolic_Models): Sphingolipid metabolism
Organism: Homo sapiens
120 reactions and 134 genes.

1. MAR00738, EC 2.3.1.50
   H+ + palmitoyl-CoA + serine -> 3-dehydrosphinganine + CO2 + CoA  (cytosol)
   Genes: SPTLC1 and SPTLC2 and SPTLC3
   Evidence: PMID 17023427, 9363775, 17331073, 11242114, 10722674, 12704216, 1317856

2. MAR00741, EC 1.1.1.102
   3-dehydrosphinganine + H+ + NADPH -> NADP+ + sphinganine  (cytosol)
   Genes: KDSR
   Evidence: PMID 15328338, 1317856

3. MAR00744, EC 2.7.1.91
   ATP + sphinganine -> ADP + H+ + sphinganine-1-phosphate  (cytosol)
   Genes: SPHK2 or DBP or SPHK1
   Evidence: PMID 10947957, 10751414, 10802064, 11410609, 2061324

4. MAR00746, EC 3.1.3.4
   H2O + sphinganine-1-phosphate -> Pi + sphinganine  (cytosol)
   Genes: PLPP1 or LPIN2 or LPIN3 or LPIN1 or PLPP2 or PLPP3
   Evidence: PMID 12411432, 12815058, 7575445 Closed in the default model.

5. MAR00750, EC 2.3.1.24
   sphinganine + acyl-CoA pool -> CoA + dihydroceramide pool + H+  (cytosol)
   Genes: CERS4 or CERS5 or CERS2 or CERS3 or CERS6 or CERS1
   Evidence: PMID 16793762, 16100120, 18165233, 1317856, 9655376 Closed in the default model.

6. MAR00753, EC 3.5.1.23
   dihydroceramide pool + H2O <-> sphinganine + fatty acid pool  (cytosol)
   Genes: ACER3 or ASAH1 or ACER1 or ACER2 or ASAH2
   Evidence: PMID 12133002, 4475632, 5810070

7. MAR00754, EC 1.14.-.-
   dihydroceramide pool + H+ + NADPH + O2 -> ceramide pool + 2 H2O + NADP+  (cytosol)
   Genes: DEGS1 or DEGS2
   Evidence: PMID 11937514, 9188692, 16137923, 9312549, 9677340, 8449895, 10880336, 10722759, 11937514, 8449895, 11937514, 10722759, 11937514, 8449895, 10880336, 10722759, 10880336 Closed in the default model.

8. MAR00736, EC 2.7.8.27
   ceramide pool + PC-LD pool -> 1,2-diacylglycerol-LD-PC pool + SM pool  (cytosol)
   Genes: SGMS2 or SGMS1
   Evidence: PMID 17449912, 14685263, 19233134, 4339164, 4817756, 17982138

9. MAR00795, EC 3.1.4.12
   H2O + SM pool -> ceramide pool + H+ + phosphocholine  (cytosol)
   Genes: SMPD3 or SMPD2 or SMPD4 or SMPD1 or ENPP7
   Evidence: PMID 10823942, 12885774, 37279 Closed in the default model.

10. MAR00758, EC 2.3.1.24
   ceramide pool + CoA + H+ -> sphingosine + acyl-CoA pool  (cytosol)
   Genes: CERS4 or CERS5 or CERS2 or CERS3 or CERS6 or CERS1
   Evidence: PMID 17713573, 1317856, 9655376

11. MAR00773, EC 2.7.1.91
   ATP + sphingosine -> ADP + H+ + sphingosine-1-phosphate  (cytosol)
   Genes: SPHK2 or DBP or SPHK1
   Evidence: PMID 10947957, 10751414, 10802064, 11410609, 2061324

12. MAR00775, EC 3.1.3.4
   H2O + sphingosine-1-phosphate -> Pi + sphingosine  (cytosol)
   Genes: PLPP1 or LPIN2 or LPIN3 or LPIN1 or PLPP2 or PLPP3
   Evidence: PMID 9705349 Closed in the default model.

13. MAR00779, EC 4.1.2.27
   sphingosine-1-phosphate -> ethanolamine-phosphate + hexadecenal  (cytosol)
   Genes: SGPL1
   Evidence: PMID 18558101, 11018465, 2061324, 5432798 Closed in the default model.

14. MAR00748, EC 4.1.2.27
   ethanolamine-phosphate + hexadecanal -> sphinganine-1-phosphate  (cytosol)
   Genes: SGPL1
   Evidence: PMID 8558101, 11018465, 2061324, 5432798 Closed in the default model.

15. MAR00781, EC 1.3.1.27
   H+ + hexadecenal + NADPH -> hexadecanal + NADP+  (cytosol) Closed in the default model.

16. MAR00760, EC 2.7.1.138
   ATP + ceramide pool -> ADP + ceramide-1P pool + H+  (cytosol)
   Genes: CERK
   Evidence: PMID 11956206

17. MAR00767, EC 3.1.3.4
   ceramide-1P pool + H2O -> ceramide pool + Pi  (cytosol)
   Genes: PLPP1 or LPIN2 or PLPPR2 or PLPPR4 or PLPPR3 or LPIN3 or LPIN1 or PLPP2 or PLPP5 or PLPP3 or PLPP4
   Evidence: PMID 8403799

18. MAR00761, EC 2.4.1.80
   ceramide pool + UDP-glucose -> glucosylceramide pool + H+ + UDP  (cytosol)
   Genes: UGCG
   Evidence: PMID 10856719

19. MAR00762, EC 3.2.1.45
   glucosylceramide pool + H2O -> ceramide pool + glucose  (cytosol)
   Genes: GBA2 or GBA1 or GBA3
   Evidence: PMID 12133002, 4475632, 5810070

20. Ceramide Diffusion (MAR12040)
   ceramide pool [extracellular] <-> ceramide pool [cytosol]

21. MAR08245
   H2O + SM pool -> sphingosylphosphorylcholine + fatty acid pool  (cytosol) Closed in the default model.

22. MAR08246, EC 3.1.4.12
   H2O + sphingosylphosphorylcholine -> H+ + phosphocholine + sphingosine  (cytosol)
   Genes: SMPD3 or SMPD2 or SMPD4 or SMPD1 or ENPP7 Closed in the default model.

23. MAR08219
   dihydroceramide pool + NADP+ -> ceramide pool + H+ + NADPH  (cytosol)
   Genes: DEGS1 or DEGS2

24. MAR08220
   dihydroceramide pool + FAD -> ceramide pool + FADH2  (cytosol)
   Genes: DEGS1 or DEGS2 Closed in the default model.

25. RE2675C (MAR03238)
   dihydroceramide pool + H+ + NADH + O2 -> ceramide pool + 2 H2O + NAD+  (cytosol)
   Evidence: PMID 10722759, 10880336, 11937514, 8449895 Closed in the default model.

26. MAR00763, EC 2.7.8.3
   CDP-choline + ceramide pool -> CMP + H+ + SM pool  (endoplasmic reticulum)
   Evidence: PMID 10856719, 13610834 Closed in the default model.

27. MAR00783, EC 3.1.3.4
   H2O + sphingosine-1-phosphate -> Pi + sphingosine  (extracellular)
   Genes: PLPP1 or PLPP2 or PLPP3
   Evidence: PMID 9705349 Closed in the default model.

28. MAR08147, EC 2.4.1.-
   glucosylceramide pool + UDP-galactose -> H+ + LacCer pool + UDP  (Golgi apparatus)
   Genes: B3GNT3

29. MAR08148, EC 2.4.1.228
   LacCer pool + UDP-galactose -> globotriaosylceramide + H+ + UDP  (Golgi apparatus)
   Genes: A4GALT

30. MAR08149, EC 2.4.1.79
   globotriaosylceramide + UDP-N-acetyl-D-galactosamine -> globoside + H+ + UDP  (Golgi apparatus)
   Genes: B3GALNT1

31. MAR08150, EC 2.4.1.-
   globoside + UDP-galactose -> galactosylgloboside + H+ + UDP  (Golgi apparatus)
   Genes: B3GALT5

32. MAR08151, EC 2.4.1.-
   galactosylgloboside + UDP-N-acetylglucosamine -> glcnac-gal-globoside + H+ + UDP  (Golgi apparatus)
   Genes: B3GNT3

33. MAR08152, EC 2.4.1.-
   glcnac-gal-globoside + UDP-galactose -> gal-glcnac-gal-globoside + H+ + UDP  (Golgi apparatus)
   Genes: B3GNT3

34. MAR08155, EC 2.4.99.4
   CMP-N-acetylneuraminate + galactosylgloboside -> CMP + H+ + sialyl-galactosylgloboside  (Golgi apparatus)
   Genes: ST3GAL1 or ST3GAL4 or ST3GAL2

35. MAR08156, EC 2.4.99.-
   CMP-N-acetylneuraminate + sialyl-galactosylgloboside -> CMP + H+ + sialyl(1,3)-sialyl(2,6)-galactosylgloboside  (Golgi apparatus)
   Genes: ST6GALNAC2

36. MAR08159, EC 2.4.99.-
   CMP-N-acetylneuraminate + sialyl-galactosylgloboside -> CMP + H+ + sialyl(2,3)-sialyl(2,6)-galactosylgloboside  (Golgi apparatus)
   Genes: ST6GALNAC2

37. MAR08162, EC 2.4.99.8
   CMP-N-acetylneuraminate + sialyl-galactosylgloboside -> CMP + disialylgalactosylgloboside + H+  (Golgi apparatus)
   Genes: ST8SIA1 Closed in the default model.

38. MAR08221, EC 2.4.1.69
   galactosylgloboside + GDP-L-fucose -> fucosyl-galactosylgloboside + GDP + H+  (Golgi apparatus)
   Genes: FUT1 or FUT2 Closed in the default model.

39. MAR08194, EC 2.4.1.-
   globoside + N-acetylgalactosamine -> beta-GalNAc-globoside + H2O  (Golgi apparatus)
   Genes: B3GNT3

40. MAR08198, EC 2.4.1.88
   globoside + UDP-N-acetyl-D-galactosamine -> alpha-GalNAc-globoside + H+ + UDP  (Golgi apparatus)
   Genes: GBGT1 Closed in the default model.

41. MAR08249, EC 2.4.1.-
   globotriaosylceramide + UDP-galactose -> galthcrm heparan sulfate + H+ + UDP  (Golgi apparatus)
   Genes: B3GNT3

42. MAR08250, EC 2.4.1.-
   galthcrm heparan sulfate + UDP-galactose -> galgalthcrm heparan sulfate + H+ + UDP  (Golgi apparatus)
   Genes: B3GNT3

43. MAR08251, EC 2.4.1.-
   galgalthcrm heparan sulfate + UDP-galactose -> galgalgalthcrm heparan sulfate + H+ + UDP  (Golgi apparatus)
   Genes: B3GNT3

44. MAR08165, EC 2.4.1.92
   LacCer pool + UDP-N-acetyl-D-galactosamine -> GA2 + H+ + UDP  (Golgi apparatus)
   Genes: B4GALNT1 Closed in the default model.

45. MAR08166, EC 2.4.1.62
   GA2 + UDP-galactose -> GA1 + H+ + UDP  (Golgi apparatus)
   Genes: B3GALT4

46. MAR08167, EC 2.4.99.4
   CMP-N-acetylneuraminate + GA1 -> CMP + GM1b + H+  (Golgi apparatus)
   Genes: ST3GAL1 or ST3GAL4 or ST3GAL2

47. MAR08168, EC 2.4.99.-, 2.4.99.7
   CMP-N-acetylneuraminate + GM1b -> CMP + GD1alpha + H+  (Golgi apparatus)
   Genes: ST6GALNAC5 or ST6GALNAC4 or ST6GALNAC6 or ST6GALNAC3

48. MAR08169, EC 2.4.99.-
   CMP-N-acetylneuraminate + GD1alpha -> CMP + GT1aalpha + H+  (Golgi apparatus)
   Genes: ST6GALNAC2

49. MAR08170, EC 2.4.99.-
   CMP-N-acetylneuraminate + GT1aalpha -> CMP + GQ1balpha + H+  (Golgi apparatus)
   Genes: ST6GALNAC2

50. MAR08171, EC 2.4.99.-
   CMP-N-acetylneuraminate + GM1b -> CMP + GD1c + H+  (Golgi apparatus)
   Genes: ST8SIA5
   Evidence: PMID 9199191 Closed in the default model.

51. MAR08172, EC 2.4.99.-
   CMP-N-acetylneuraminate + GA2 -> CMP + GM2alpha + H+  (Golgi apparatus)
   Genes: ST6GALNAC2

52. MAR08173, EC 2.4.1.-
   GM2alpha + UDP-galactose -> GM1alpha + H+ + UDP  (Golgi apparatus)
   Genes: B3GNT3

53. MAR08174, EC 2.4.99.-
   CMP-N-acetylneuraminate + GM1alpha -> CMP + GD1beta + H+  (Golgi apparatus)
   Genes: ST6GALNAC2

54. MAR08184, EC 2.4.99.9
   CMP-N-acetylneuraminate + LacCer pool -> CMP + GM3 + H+  (Golgi apparatus)
   Genes: ST3GAL5 Closed in the default model.

55. MAR08179
   CMP-N-acetylneuraminate + GM3 -> CMP + GD3 + H+  (Golgi apparatus)
   Genes: ST8SIA1 Closed in the default model.

56. MAR08180, EC 2.4.99.-
   CMP-N-acetylneuraminate + GD3 -> CMP + GT3 + H+  (Golgi apparatus)
   Genes: ST8SIA5
   Evidence: PMID 9199191

57. MAR08192, EC 2.4.1.92
   GT3 + UDP-N-acetyl-D-galactosamine -> GT2 + H+ + UDP  (Golgi apparatus)
   Genes: B4GALNT1

58. MAR08187, EC 2.4.1.62
   GT2 + UDP-galactose -> GT1c + H+ + UDP  (Golgi apparatus)
   Genes: B3GALT4

59. MAR08176, EC 2.4.99.-
   CMP-N-acetylneuraminate + GT1c -> CMP + GQ1c + H+  (Golgi apparatus)
   Genes: ST6GALNAC2

60. MAR08177, EC 2.4.99.-
   CMP-N-acetylneuraminate + GQ1c -> CMP + GP1c + H+  (Golgi apparatus)
   Genes: ST8SIA5
   Evidence: PMID 1606358 Closed in the default model.

61. MAR08183, EC 2.4.99.-
   CMP-N-acetylneuraminate + GQ1c -> CMP + GP1calpha + H+  (Golgi apparatus)
   Genes: ST8SIA5

62. MAR08228
   acetyl-CoA + GT3 -> 9-O-acetylated-GT3 + CoA  (Golgi apparatus)
   Genes: SLC33A1

63. MAR08191, EC 2.4.1.92
   GD3 + UDP-N-acetyl-D-galactosamine -> GD2 + H+ + UDP  (Golgi apparatus)
   Genes: B4GALNT1

64. MAR08186, EC 2.4.1.62
   GD2 + UDP-galactose -> GD1b + H+ + UDP  (Golgi apparatus)
   Genes: B3GALT4

65. MAR08189, EC 2.4.99.4
   CMP-N-acetylneuraminate + GD1b -> CMP + GT1b + H+  (Golgi apparatus)
   Genes: ST3GAL1 or ST3GAL4 or ST3GAL2

66. MAR08178, EC 2.4.99.-
   CMP-N-acetylneuraminate + GT1b -> CMP + GQ1balpha + H+  (Golgi apparatus)
   Genes: ST6GALNAC6

67. MAR08181, EC 2.4.99.-
   CMP-N-acetylneuraminate + GT1b -> CMP + GQ1b + H+  (Golgi apparatus)
   Genes: ST8SIA5
   Evidence: PMID 9199191 Closed in the default model.

68. MAR08226
   acetyl-CoA + GD3 -> 9-O-acetylated-GD3 + CoA  (Golgi apparatus)
   Genes: SLC33A1

69. MAR08190, EC 2.4.1.92
   GM3 + UDP-N-acetyl-D-galactosamine -> GM2 + H+ + UDP  (Golgi apparatus)
   Genes: B4GALNT1 Closed in the default model.

70. MAR08185, EC 2.4.1.62
   GM2 + UDP-galactose -> GM1 + H+ + UDP  (Golgi apparatus)
   Genes: B3GALT4

71. MAR08188, EC 2.4.99.4
   CMP-N-acetylneuraminate + GM1 -> CMP + GD1a + H+  (Golgi apparatus)
   Genes: ST3GAL1 or ST3GAL4 or ST3GAL2

72. MAR08175, EC 2.4.99.-
   CMP-N-acetylneuraminate + GD1a -> CMP + GT1aalpha + H+  (Golgi apparatus)
   Genes: ST6GALNAC6

73. MAR08182, EC 2.4.99.-
   CMP-N-acetylneuraminate + GD1a -> CMP + GT1a + H+  (Golgi apparatus)
   Genes: ST8SIA5
   Evidence: PMID 9199191 Closed in the default model.

74. MAR08197
   beta-GalNAc-globoside + H+ + UDP -> globoside + UDP-N-acetyl-D-galactosamine  (lysosome)

75. MAR08201, EC 3.2.1.49
   alpha-GalNAc-globoside + H+ + UDP -> globoside + UDP-N-acetyl-D-galactosamine  (lysosome)
   Genes: NAGA Closed in the default model.

76. MAR00786, EC 3.2.1.23
   H2O + LacCer pool -> galactose + glucosylceramide pool  (lysosome)
   Genes: LCT and GLB1L and GLB1 and TMPPE

77. MAR08206, EC 2.8.2.11
   D-galactosyl-N-acylsphingosine + PAPS -> H+ + PAP + sulfatide galactocerebroside  (Golgi apparatus)
   Genes: GAL3ST1

78. MAR08209
   H2O + sulfatide galactocerebroside -> D-galactosyl-N-acylsphingosine + H+ + sulfate  (lysosome)
   Genes: ARSA

79. MAR08210, EC 3.2.1.46
   D-galactosyl-N-acylsphingosine + H2O -> ceramide pool + galactose  (lysosome)
   Genes: GALC Closed in the default model.

80. MAR08211
   ceramide pool + H2O -> sphingosine + fatty acid pool  (lysosome)
   Genes: ASAH1

81. MAR08212, EC 2.8.2.11
   digalactosylceramide + PAPS -> digalactosylceramidesulfate + H+ + PAP  (Golgi apparatus)
   Genes: GAL3ST1 Closed in the default model.

82. MAR08217, EC 3.2.1.22
   digalactosylceramide + H2O -> D-galactosyl-N-acylsphingosine + galactose  (lysosome)
   Genes: GLA Closed in the default model.

83. MAR08224
   acetyl-CoA + GD3 -> 9-O-acetylated-GD3 + CoA  (cytosol)
   Genes: SLC33A1

84. MAR08227
   acetyl-CoA + GT3 -> 9-O-acetylated-GT3 + CoA  (cytosol)
   Genes: SLC33A1

85. MAR08233, EC 3.1.3.-
   H2O + sphinganine-1-phosphate -> Pi + sphinganine  (endoplasmic reticulum)
   Genes: SGPP1 Closed in the default model.

86. MAR08235, EC 3.1.3.-
   H2O + sphingosine-1-phosphate -> Pi + sphingosine  (endoplasmic reticulum)
   Genes: SGPP1 Closed in the default model.

87. MAR08238, EC 4.1.2.27
   H2O + sphingosine-1-phosphate -> ethanolamine-phosphate + H+ + palmitate  (endoplasmic reticulum)
   Genes: SGPL1 Closed in the default model.

88. MAR08248, EC 2.4.1.80
   ceramide pool + UDP-glucose -> glucosylceramide pool + H+ + UDP  (endoplasmic reticulum)
   Genes: UGCG

89. MAR00765, EC 2.4.1.-
   glucosylceramide pool + UDP-galactose -> H+ + LacCer pool + UDP  (endoplasmic reticulum)
   Genes: GLT8D1 or B4GALT7 or PIGV or PIGB or POMGNT1 or B4GALT1 or UGGT2 or GALNTL5 or GALNT7 or B4GALT2 or A4GNT or B4GALT6 or PIGZ or GLT8D2 or B4GALT4 or GCNT7 or STT3A or UGGT1 or B4GALNT3 or PIGM or OGT or GBGT1 or B3GNT7 or B4GALT5 or B4GALT3 or B3GALT2 or B3GALNT2 or POGLUT1 or STT3B or B4GALNT2 or MGAT5B or B3GNT2 or B3GALT1 or FUT9 or POFUT3 or QTGAL or B3GNT4 or B3GNT5 or B3GNT8 or B3GNT3 or FUT7 or B4GALNT4 or B3GALT5 or B3GLCT or ALG1L1P or FUT4 or POFUT4 or B3GNT6 or GLT6D1 or MGAT4D or B3GNT9 or ALG1L2
   Evidence: PMID 10856719

90. Beta-1, 4 N-Acetylgalactosaminyltransferase (MAR01351), EC 2.4.1.92
   UDP-N-acetyl-D-galactosamine + Galactosyl Glucosyl Ceramide -> GA2 + H+ + UDP  (Golgi apparatus)
   Genes: B4GALNT1
   Evidence: PMID 1601877, 8702839

91. Beta-Galactosidase, Lysosomal (MAR12036)
   H2O + Ganglioside Gm1 -> galactose + GM2  (lysosome)
   Genes: CTSA or GALNS or GLB1 or GM2A or PSAP or NEU1 Closed in the default model.

92. Hexosaminidase A, Lysosomal (MAR12061)
   GM2 + H2O -> GM3 + N-acetylgalactosamine  (lysosome)
   Genes: HEXB and GM2A and HEXA

93. Sialidase, Lysosomal (Neu1) (MAR12065)
   GM3 + H2O -> N-acetylneuraminate + Galactosyl Glucosyl Ceramide  (lysosome)
   Genes: CTSA and GALNS and GLB1 and NEU1

94. Beta-Galactosidase, Lysosomal (MAR12037)
   H2O + GA1 -> galactose + GA2  (lysosome)
   Genes: CTSA or GALNS or GLB1 or GM2A or PSAP or NEU1

95. Hexosaminidase A;Lysosomal Or Hexosaminidase B;Lysosomal (MAR12064)
   H2O + GA2 -> N-acetylgalactosamine + Galactosyl Glucosyl Ceramide  (lysosome)
   Genes: (HEXB and GM2A and HEXA) or (HEXB and GM2A)

96. Beta-Galactosidase, Lysosomal (MAR12038)
   H2O + GD1b -> galactose + GD2  (lysosome)
   Genes: GLB1

97. Hexosaminidase A, Lysosomal (MAR12062)
   H2O + GD2 -> N-acetylgalactosamine + GD3  (lysosome)
   Genes: HEXB and HEXA

98. Alpha-Galactosidase, Lysosomal (MAR12053)
   globotriaosylceramide + H2O -> galactose + Galactosyl Glucosyl Ceramide  (lysosome)
   Genes: GLA and PSAP

99. Sialidase, Cytosol (Neu2) (MAR12066)
   GD1a + H2O -> N-acetylneuraminate + Ganglioside Gm1  (cytosol)
   Genes: NEU2 Closed in the default model.

100. Sialidase, Cytosol (Neu2) (MAR12068)
   H2O + Ganglioside Gm1 -> GA1 + N-acetylneuraminate  (cytosol)
   Genes: NEU2

101. Sialidase, Cytosol (Neu2) (MAR12067)
   GD1b + H2O -> N-acetylneuraminate + Ganglioside Gm1  (cytosol)
   Genes: NEU2

102. Sialidase, Plasma Membrane (Neu3) (MAR12069)
   GD1c + H2O -> N-acetylneuraminate + GM1b  (extracellular) Closed in the default model.

103. Sialidase, Plasma Membrane (Neu3) (MAR12078)
   H2O + GM1b -> N-acetylneuraminate + GA1  (extracellular)
   Genes: NEU3 Closed in the default model.

104. Sialidase, Plasma Membrane (Neu3) (MAR12071)
   H2O + GD1a -> N-acetylneuraminate + Ganglioside Gm1  (extracellular)
   Genes: NEU3 Closed in the default model.

105. Sialidase, Plasma Membrane (Neu3) (MAR12075)
   GQ1b + H2O -> N-acetylneuraminate + GT1b  (extracellular)
   Genes: NEU3 Closed in the default model.

106. Sialidase, Plasma Membrane (Neu3) (MAR12073)
   H2O + GT1b -> N-acetylneuraminate + GD1b  (extracellular)
   Genes: NEU3 Closed in the default model.

107. Sialidase, Plasma Membrane (Neu3) (MAR12072)
   H2O + GD1b -> N-acetylneuraminate + Ganglioside Gm1  (extracellular)
   Genes: NEU3 Closed in the default model.

108. Sialidase, Plasma Membrane (Neu3) (MAR12076)
   H2O + GD2 -> GM2 + N-acetylneuraminate  (extracellular)
   Genes: NEU3 Closed in the default model.

109. Hexosaminidase A, Plasma Membrane (MAR12063)
   H2O + GM2 -> N-acetylgalactosamine + GM3  (extracellular)
   Genes: HEXB and GM2A and HEXA

110. Sialidase, Plasma Membrane (Neu3) (MAR12070)
   H2O + GM3 -> N-acetylneuraminate + Galactosyl Glucosyl Ceramide  (extracellular)
   Genes: NEU3 Closed in the default model.

111. Beta-Galactosidase, Plasma Membrane (MAR12035)
   H2O + Galactosyl Glucosyl Ceramide -> galactose + glucosylceramide pool  (extracellular)
   Genes: GLB1

112. MAR00766, EC 3.2.1.23
   galactose + glucosylceramide pool -> H2O + LacCer pool  (extracellular)
   Genes: LCT or GLB1L or GLB1
   Evidence: PMID 12133002, 4475632, 5810070 Closed in the default model.

113. Beta-Glucosidase, Plasma Membrane (Gba2) (MAR12050)
   glucosylceramide pool + H2O -> glucose + ceramide pool  (extracellular)
   Genes: GBA2 Closed in the default model.

114. Sphingomyelin Synthase 2 (MAR12079)
   PC-LD pool + ceramide pool -> SM pool + 1,2-diacylglycerol-LD-PC pool  (extracellular)
   Genes: SGMS2

115. Alpha-N-Acetylneuraminate Alpha-2, 8-Sialyltransferase (MAR12087)
   GM3 + CMP-N-acetylneuraminate -> CMP + H+ + GD3  (extracellular)
   Genes: ST8SIA4 Closed in the default model.

116. Sialidase, Plasma Membrane (Neu3) (MAR12074)
   H2O + GD3 -> N-acetylneuraminate + GM3  (extracellular)
   Genes: NEU3 Closed in the default model.

117. MAR00735, EC 2.7.8.27
   ceramide pool + PC-LD pool -> SM pool + 1,2-diacylglycerol-LD-PC pool  (Golgi apparatus)
   Genes: SGMS2 or SGMS1
   Evidence: PMID 17449912, 14976195, 14685263, 4339164, 4817756

118. MAR08242, EC 3.1.4.12
   H2O + SM pool -> ceramide pool + H+ + phosphocholine  (Golgi apparatus)
   Genes: SMPD3 Closed in the default model.

119. Sphingomyelin Synthase (MAR12080)
   ceramide pool + PC-LD pool -> SM pool + 1,2-diacylglycerol-LD-PC pool  (nucleus) Closed in the default model.

120. Neutral Sphingomyelinase (MAR12086)
   H2O + SM pool -> H+ + ceramide pool + phosphocholine  (nucleus)
   Genes: SMPD3 Closed in the default model.